Path2Models BMID000000142263: D-Alanine metabolism
Organism: Streptococcus pneumoniae (strain ST556)
3 reactions and 4 genes.
The model assigns no subsystems; reactions are grouped by the KEGG pathway of their KEGG reaction, so a group may be only a fragment of its pathway. Arrows are two-way because the pipeline did not curate directions.

1. D-alanine:D-alanine ligase (ADP-forming) (MNXR614_i), EC 6.3.2.4
   H(+) + D-alanyl-D-alanine + ADP + phosphate <=> 2 D-alanine zwitterion + ATP  (intracellular)
   Genes: MYY_1595

2. alanine racemase (MNXR626_i), EC 5.1.1.1
   D-alanine zwitterion <=> L-alanine zwitterion  (intracellular)
   Genes: MYY_1620

3. D-Alanine:poly(ribitol phosphate) ligase (AMP-forming) (MNXR6700_i), EC 6.1.1.13
   H(+) + diphosphate(3-) + AMP + O-D-alanyl-poly(ribitol phosphate) <=> D-alanine zwitterion + poly(ribitol phosphate) + ATP  (intracellular)
   Genes: MYY_2094 or MYY_2096